ROS detoxification in Escherichia coli P02997067 6
Subsystem of AGORA2 Escherichia coli P02997067 6, a genome-scale metabolic model of Escherichia coli P02997067 6, version 2.01. It holds 3 reactions and 7 genes.

1. Superoxide Dismutase, EC 1.15.1.1
   2 H+ + 2 superoxide -> Hydrogen peroxide + O2  (cytosol)
   Genes: ECP029970676_RS25170 or ECP029970676_RS12360 or (ECP029970676_RS01045 or ECP029970676_RS12310)

2. hydrogen peroxide reductase (thioredoxin), EC 1.11.1.7
   Hydrogen peroxide + Reduced thioredoxin -> 2 H2O + Oxidized thioredoxin  (cytosol)
   Genes: ECP029970676_RS24260

3. Hydrogen-Peroxide:Hydrogen-Peroxide Oxidoreductase Ec:1.11.1.6
   2 Hydrogen peroxide -> 2 H2O + O2  (cytosol)
   Genes: ECP029970676_RS12760 or ECP029970676_RS25385